Cholesterol metabolism in Staphylococcus epidermidis VCU128
Subsystem of AGORA2 Staphylococcus epidermidis VCU128, a genome-scale metabolic model of Staphylococcus epidermidis VCU128, version 2.01. It holds 4 reactions and 4 genes.

- Dimethylallyl diphosphate + Isopentenyl diphosphate => Geranyl diphosphate + Diphosphate in the cytosol. Dimethylallyltranstransferase (EC 2.5.1.1), encoded by unknown gene and SEVCU128_RS10625 and unknown genes.
- Geranyl diphosphate + Isopentenyl diphosphate => Farnesyl diphosphate + Diphosphate in the cytosol. Geranyltranstransferase (EC 2.5.1.10), encoded by (unknown gene and SEVCU128_RS10625 and unknown genes or SEVCU128_RS10625.
- Farnesyl diphosphate + Isopentenyl diphosphate => 2-trans,6-trans,10-trans-geranylgeranyl diphosphate(3-) + Diphosphate in the cytosol. Farnesyltranstransferase (EC 2.5.1.29), encoded by SEVCU128_RS10830 or SEVCU128_RS10820.
- Farnesyl diphosphate + Isopentenyl diphosphate => Diphosphate + trans,trans,cis-Geranylgeranyl diphosphate in the cytosol. Farnesyltranstransferase (Trans, Trans, Cis-Geranylgeranyl Diphosphate-Generating) (EC 2.5.1.-), encoded by SEVCU128_RS11405.

Genes: SEVCU128_RS10625, SEVCU128_RS10830, SEVCU128_RS10820, SEVCU128_RS11405